One subsystem of blankName (saracardoso/Metabolic_Models), a genome-scale metabolic model of Homo sapiens: 53 reactions and 68 genes.

1. MAR05407, EC 4.2.1.1
   CO2 + H2O => carbonate  (extracellular)
   Genes: CA12 or CA2 or CA9 or CA14 or CA6 or CA1 or NAE1 or CA3 or CA4 or CA7 or CA5B or CA5A or CA8 or CA13
   Evidence: PMID 10938543, 11493685, 12713833, 12747791, 14640555, 17259996, 17504134, 17826101, 7011879, 7672338 Closed in the default model.

2. MAR05409
   carbonate => H+ + HCO3-  (extracellular) Closed in the default model.

3. MAR03955, EC 4.2.1.1
   CO2 + H2O => H+ + HCO3-  (cytosol)
   Genes: CA12 or CA2 or CA9 or CA14 or CA6 or CA1 or NAE1 or CA3 or CA4 or CA7 or CA5B or CA5A or CA8 or CA13 Closed in the default model.

4. MAR08749
   H+ + HCO3- => carbonate  (cytosol) Closed in the default model.

5. MAR03984, EC 1.11.1.6
   2 H2O2 => 2 H2O + O2  (peroxisome)
   Genes: CAT or ABTB2
   Evidence: PMID 12054464, 1657986

6. MAR04201, EC 1.11.1.6, 1.11.1.7
   H2O2 + methanol => formaldehyde + 2 H2O  (cytosol)
   Genes: PRDX6 or EPX or CAT or PXDN or PXDNL or LPO
   Evidence: PMID 12054464 Closed in the default model.

7. MAR04202, EC 1.1.1.244
   methanol + NAD+ => formaldehyde + H+ + NADH  (cytosol)
   Genes: ADHFE1 or ADH6 or PTGR3 or ADH1A or ADH7 or ADH1B or ADH5 or ADH4 or ADH1C Closed in the default model.

8. MAR05127
   NH4+ => H+ + NH3  (cytosol) Closed in the default model.

9. MAR05128
   NH4+ => H+ + NH3  (extracellular) Closed in the default model.

10. MAR05363, EC 3.6.1.25
   H2O + triphosphate => H+ + Pi + PPi  (cytosol)
   Evidence: PMID 11278456

11. MAR05406, EC 4.2.1.1
   CO2 + H2O => carbonate  (cytosol)
   Genes: CA12 or CA2 or CA9 or CA14 or CA6 or CA1 or NAE1 or CA3 or CA4 or CA7 or CA5B or CA5A or CA8 or CA13
   Evidence: PMID 10938543, 11493685, 12713833, 12747791, 14640555, 17259996, 17504134, 17826101, 7011879, 7672338 Closed in the default model.

12. MAR07794
   H2O + PPi => H+ + 2 Pi  (nucleus)
   Genes: LHPP or PPA2 or PRUNE1 or PPA1

13. MAR08617
   H2O + triphosphate => H+ + Pi + PPi  (mitochondria)

14. MAR08750
   H+ + HCO3- => carbonate  (mitochondria) Closed in the default model.

15. MAR08751, EC 4.2.1.1
   CO2 + H2O => carbonate  (mitochondria)
   Genes: CA5B or CA5A Closed in the default model.

16. MAR08752, EC 1.11.1.7, 1.11.1.8, 1.11.2.2
   H2O2 + methanol => formaldehyde + 2 H2O  (lysosome)
   Genes: MPO or TPO or PRDX6 or EPX or LPO Closed in the default model.

17. Thioredoxin (Ubiquinone 10) Reductase (NADPH), EC 1.8.1.9
   H+ + NADPH + ubiquinone => NADP+ + ubiquinol  (cytosol)
   Genes: TXNRD1
   Evidence: PMID 12435734, 8577704, 8999974

18. Thioredoxin (Ubiquinone 10) Reductase (NADH), EC 1.8.1.9
   H+ + NADH + ubiquinone => NAD+ + ubiquinol  (cytosol)
   Genes: TXNRD1
   Evidence: PMID 12435734, 8577704, 8999974

19. Steroyl Coenzyme A, Hydrogen-Donor:Oxygen Oxidoreductase Polyunsaturated Fatty Acid Biosynthesis, EC 1.14.19.1
   2 ferrocytochrome B5 + 2 H+ + O2 + palmitoyl-CoA => 2 ferricytochrome B5 + 2 H2O + palmitoleoyl-CoA  (cytosol)
   Genes: SCD or SCD5
   Evidence: PMID 15907797, 17530838, 18286258 Closed in the default model.

20. Steroyl Coenzyme A, Hydrogen-Donor:Oxygen Oxidoreductase Polyunsaturated Fatty Acid Biosynthesis, EC 1.14.19.1
   2 ferrocytochrome B5 + 2 H+ + O2 + stearoyl-CoA => 2 ferricytochrome B5 + 2 H2O + oleoyl-CoA  (cytosol)
   Genes: SCD or SCD5
   Evidence: PMID 15907797, 17530838, 18286258 Closed in the default model.

21. 2-Amino-4-Hydroxy-6- (Erythro-1, 2, 3-Trihydroxypropyl) Dihydropteridine Triphosphate Phosphohydrolase (Alkaline Optimum), EC 3.1.3.1
   3 H2O + 6-[(1S,2R)-1,2-dihydroxy-3-triphosphooxypropyl]-7,8-dihydropterin => dihydroneopterin + 2 H+ + 3 Pi  (extracellular)
   Genes: ALPL
   Evidence: PMID 1730777 Closed in the default model.

22. 3, 4-Dihydroxymandelaldehyde:NAD+ Oxidoreductase Tyrosine Metabolism, EC 1.2.1.5
   H2O + NAD+ + 3,4-dihydroxymandelaldehyde => 2 H+ + NADH + 3,4-dihydroxymandelate  (mitochondria)
   Genes: ALDH3B1 or ALDH3A1 or ALDH3B2 or ALDH1A3
   Evidence: PMID 10424772, 11958479, 3466164 Closed in the default model.

23. 3, 4-Dihydroxymandelaldehyde:NADP+ Oxidoreductase Tyrosine Metabolism, EC 1.2.1.5
   H2O + NADP+ + 3,4-dihydroxymandelaldehyde => 2 H+ + NADPH + 3,4-dihydroxymandelate  (mitochondria)
   Genes: ALDH3B1 or ALDH3A1 or ALDH3B2 or ALDH1A3
   Evidence: PMID 11790142, 12604221 Closed in the default model.

24. 3-Methoxy-4-Hydroxyphenylacetaldehyde:NAD+ Oxidoreductase Tyrosine Metabolism, EC 1.2.1.5
   H2O + NAD+ + 3-methoxy-4-hydroxyphenylacetaldehyde => 2 H+ + NADH + homovanillate  (mitochondria)
   Genes: ALDH3B1 or ALDH3A1 or ALDH3B2 or ALDH1A3
   Evidence: PMID 17379813, 18621017 Closed in the default model.

25. 3-Methoxy-4-Hydroxyphenylacetaldehyde:NADP+ Oxidoreductase Tyrosine Metabolism, EC 1.2.1.5
   H2O + NADP+ + 3-methoxy-4-hydroxyphenylacetaldehyde => 2 H+ + NADPH + homovanillate  (mitochondria)
   Genes: ALDH3B1 or ALDH3A1 or ALDH3B2 or ALDH1A3
   Evidence: PMID 1898068 Closed in the default model.

26. 3-Methoxy-4-Hydroxyphenylglycolaldehyde:NAD+ Oxidoreductase Tyrosine Metabolism, EC 1.2.1.5
   H2O + NAD+ + 3-methoxy-4-hydroxyphenylglycolaldehyde => 2 H+ + NADH + vanillylmandelate  (mitochondria)
   Genes: ALDH3B1 or ALDH3A1 or ALDH3B2 or ALDH1A3
   Evidence: PMID 17379813, 18621017 Closed in the default model.

27. 3-Methoxy-4-Hydroxyphenylglycolaldehyde:NADP+ Oxidoreductase Tyrosine Metabolism, EC 1.2.1.5
   H2O + NADP+ + 3-methoxy-4-hydroxyphenylglycolaldehyde => 2 H+ + NADPH + vanillylmandelate  (mitochondria)
   Genes: ALDH3B1 or ALDH3A1 or ALDH3B2 or ALDH1A3
   Evidence: PMID 17379813, 18621017 Closed in the default model.

28. Uroporphyrinogen I Carboxy-Lyase, EC 4.1.1.37
   4 H+ + uroporphyrinogen I <=> 4 CO2 + coproporphyrinogen I  (extracellular)
   Genes: UROD
   Evidence: PMID 17360334

29. Sterol O-Acyltransferase, EC 2.3.1.26
   cholesterol + (2E)-hexadecenoyl-CoA => cholesterol-ester-palmn + CoA  (endoplasmic reticulum)
   Genes: SOAT1 or SOAT2
   Evidence: PMID 2760547, 7822296, 9242919

30. Glycerol-3-Phosphate 1-O-Acyltransferase, EC 2.3.1.15
   sn-glycerol-3-phosphate + (2E)-hexadecenoyl-CoA => 1-acylglycerol-3P-palmn + CoA  (cytosol)
   Genes: GPAT3 or GPAT4
   Evidence: PMID 12573444, 17170135, 17389595 Closed in the default model.

31. D-Galactosyl-N-Acetyl-D-Galactosaminyl- (N-Acetylneuraminyl)-D- Galactosyl-D-Glucosylceramide Galactohydrolase, EC 3.2.1.23
   H2O + GM1 => galactose + GM2  (extracellular)
   Genes: GLB1
   Evidence: PMID 12133002, 4475632, 5810070

32. Acyl-CoA Oxidase, EC 1.3.3.6
   butyryl-CoA + ubiquinone => crotonyl-CoA + ubiquinol  (mitochondria)
   Genes: ACOX3 or ACOX1
   Evidence: PMID 17603022, 1774065, 3597357, 6240978, 7876265 Closed in the default model.

33. Long-Chain-Acyl Coenzyme A Dehydrogenase, EC 2.3.1.86
   gamma-linolenoyl-CoA + 4 H+ + 2 malonyl-CoA + 2 NADPH + 2 O2 => 4 CO2 + 2 CoA + dihomo-gamma-linolenoyl-CoA + 2 H2O + 2 NADP+  (endoplasmic reticulum) Closed in the default model.

34. Dihydrolipoyl Dehydrogenase, EC 1.8.1.4
   H+ + H2O2 + thiocyanate => H2O + hypothiocyanite  (extracellular)
   Genes: LPO
   Evidence: PMID 11013238, 9665099 Closed in the default model.

35. RE0936E
   H2O + beta-casomorphin => isoleucine + beta-casomorphin (1-6)  (extracellular)
   Genes: ACE2
   Evidence: PMID 10969042, 11815627 Closed in the default model.

36. RE0937E, EC 3.1.6.2
   H2O + neocasomorphin => isoleucine + neocasomorphin (1-5)  (extracellular)
   Genes: ACE2
   Evidence: PMID 10969042, 11815627 Closed in the default model.

37. RE0938E
   H2O + apelin-13 => phenylalanine + apelin-(1-12)  (extracellular)
   Genes: ACE2
   Evidence: PMID 10969042, 11384769, 11815627 Closed in the default model.

38. Peroxidase, EC 1.11.1.7
   3 H2O2 + 2 Cyanosulfurous Acid Anion => 6 H+ + 2 H2O + 2 sulfite + 2 Cyanate  (extracellular)
   Genes: LPO
   Evidence: PMID 11013238

39. 2',3'-Cyclic-Nucleotide 3'-Phosphodiesterase, EC 3.1.4.37
   H2O + 2,3-cyclic-UMP <=> H+ + 3-UMP  (extracellular)
   Genes: CNP
   Evidence: PMID 12225906

40. Chymase, EC 3.4.21.39
   2 H2O + kinetensin => leucine + phenylalanine + kinetensin 1-7  (extracellular)
   Genes: CMA1
   Evidence: PMID 1800960 Closed in the default model.

41. Carboxypeptidase A, EC 3.4.17.1
   H2O + kinetensin => leucine + kinetensin 1-8  (extracellular)
   Genes: CPA1 or CPA2 or CPA5 or CPA6
   Evidence: PMID 1800960 Closed in the default model.

42. Carboxypeptidase A, EC 3.4.17.1
   H2O + neuromedin N => leucine + neuromedin N(1-4)  (extracellular)
   Genes: CPA1 or CPA2 or CPA5 or CPA6
   Evidence: PMID 1309362 Closed in the default model.

43. Peptidyl-Dipeptidase A, EC 3.4.15.1
   H2O + N-acetyl-seryl-aspartyl-lysyl-proline => N-acetyl-seryl-aspartate + lysyl-proline  (extracellular)
   Genes: ACE2 or ACE
   Evidence: PMID 11244003 Closed in the default model.

44. Peroxidase, EC 1.11.1.7
   chloride + H+ + H2O2 => H2O + hypochlorite  (extracellular)
   Genes: LPO
   Evidence: PMID 10753880 Closed in the default model.

45. Peroxidase, EC 1.11.1.7
   H+ + nitrite + hypochlorite <=> H2O + nitryl-chloride  (extracellular)
   Genes: LPO
   Evidence: PMID 9450756

46. Beta-Glucuronidase, EC 3.2.1.31
   H2O + gamma-CEHC-glucuronide <=> H+ + glucuronate + gamma-carboxyethyl-hydroxychroman  (extracellular)
   Genes: KL
   Evidence: PMID 10191290

47. Beta-Glucuronidase, EC 3.2.1.31
   H2O + alpha-CEHC-glucuronide => H+ + glucuronate + 3-carboxy-alpha-chromanol  (extracellular)
   Genes: KL
   Evidence: PMID 10191290, 10690708, 11087858, 11818531 Closed in the default model.

48. P-Cresol Sulfate Formation from P-Cresol
   PAPS + P-Cresol => PAP + P-Cresol Sulfate  (cytosol)
   Genes: SULT1A1
   Evidence: PMID 19667173, 22306194

49. Oxaloacetate Decarboxylase
   H+ + OAA => CO2 + pyruvate  (cytosol) Closed in the default model.

50. Transport of De-Fuc Form of Pa6, Lysosomal
   de-Fuc form of PA6 (wo peptide linkage) [cytosol] => de-Fuc form of PA6 (wo peptide linkage) [lysosome] Closed in the default model.

51. 2-Deoxyuridine 5-Diphosphate:Oxidized-Thioredoxin 2-Oxidoreductase, EC 1.17.4.1
   dADP + H2O + oxidized thioredoxin => ADP + thioredoxin  (mitochondria)
   Genes: (RRM2B and TXN2 and RRM1 and RRM2) or (RRM2B and TXN and RRM1 and RRM2)
   Evidence: PMID 5553404, 5671058

52. NADPH:Oxidized-Thioredoxin Oxidoreductase, EC 1.8.1.9
   NADP+ + thioredoxin => H+ + NADPH + oxidized thioredoxin  (mitochondria)
   Genes: TXNRD2 or TXNRD1
   Evidence: PMID 5553404, 5671058

53. 2-Deoxyuridine 5-Diphosphate:Oxidized-Thioredoxin 2-Oxidoreductase, EC 1.17.4.1
   dGDP + H2O + oxidized thioredoxin => GDP + thioredoxin  (mitochondria)
   Genes: (RRM2B and TXN2 and RRM1 and RRM2) or (RRM2B and TXN and RRM1 and RRM2)
   Evidence: PMID 5553404, 5671058

Subsystem: Miscellaneous